Lactobacillus plantarum strain FlyG9.2.5 (Tjmoutinho/Lactobacillus): Atrazine degradation
Organism: Lactiplantibacillus plantarum
4 reactions and 3 genes.
The model file names no subsystems; reactions are grouped by the subsystem or pathway that their identifiers have in BiGG, VMH, KEGG or MetaCyc, so a group may be only a fragment of its pathway.

1. rxn04779 (rxn04779_c), EC 3.5.4.-
   H2O + H+ + Cyromazine <-> NH3 + N-Cyclopropylammeline  (cytosol)
   Genes: 1590_._611_._peg_._1811

2. rxn04780 (rxn04780_c), EC 3.5.4.-
   H2O + H+ + N-Cyclopropylammeline <-> NH3 + N-Cyclopropylammelide  (cytosol)
   Genes: 1590_._611_._peg_._1811

3. rxn04781 (rxn04781_c), EC 3.5.4.-
   H2O + H+ + N-Cyclopropylammelide <-> Cyanuric acid + Cyclopropylamine  (cytosol)
   Genes: 1590_._611_._peg_._1811

4. biuret amidohydrolase (rxn03849_c), EC 3.5.1.84
   H2O + Biuret <-> NH3 + Allophanate  (cytosol)
   Genes: 1590_._611_._peg_._1121 or 1590_._611_._peg_._2416

Genes: 1590_._611_._peg_._1811, 1590_._611_._peg_._1121, 1590_._611_._peg_._2416